One subsystem of AGORA2 Bacillus cereus MC67, a genome-scale metabolic model of Bacillus cereus MC67, version 2.01: 6 reactions and 11 genes.

1. CDP-3,6-dideoxy-D-glucose 2-epimerase
   CDP-3,6-dideoxy-D-glucose <=> CDP-3,6-dideoxy-D-mannose  (cytosol)
   Genes: II3_RS12450 or WP_002159866.1

2. ADP:glucose-1-phosphate adenylyltransferase
   ADP + D-Glucose 1-phosphate + proton <=> ADP alpha-D-glucoside(2-) + hydrogenphosphate  (cytosol)
   Genes: WP_002158655.1

3. Glucose-1-Phosphate Thymidylyltransferase, EC 2.7.7.24
   dTTP + D-Glucose 1-phosphate + proton => dTDP-glucose(2-) + Diphosphate  (cytosol)
   Genes: II3_RS05600

4. DTDPglucose 4, 6-Dehydratase, EC 4.2.1.46
   dTDP-glucose(2-) => dTDP-4-dehydro-6-deoxy-alpha-D-glucose(2-) + Water  (cytosol)
   Genes: II3_RS08775 or II3_RS05590 or WP_002158871.1

5. ADP:D-ribose-5-phosphate adenylyltransferase
   ADP + proton + alpha-D-Ribose 5-phosphate <=> ADPribose + hydrogenphosphate  (cytosol)
   Genes: WP_002159801.1 or II3_RS12100

6. ATP:D-ribose-5-phosphate 1-phosphotransferase
   ATP + alpha-D-Ribose 5-phosphate <=> ADP + proton + D-Ribose 1,5-bisphosphate  (cytosol)
   Genes: WP_002016305.1 or II3_RS11830

Subsystem: Nucleotide sugar metabolism